A KEGG organism pathway
Organism: Burkholderia stagnalis (Prokaryotes > Bacteria > Betaproteobacteria > Burkholderia) (part 8 of 11)
Derived from the reference map by orthology, which does not show that the pathway is active here.

Further reactions
- Ammonia <=> Carbamoyl phosphate. ATP + Ammonia + HCO3- <=> ADP + Carbamoyl phosphate + H2O (R00150, EC 2.7.2.2). Catalysed by carbamate kinase: WT74_28295.
- Pyruvate <=> (S)-Lactate. (S)-Lactate + 2 Ferricytochrome c <=> Pyruvate + 2 Ferrocytochrome c + 2 H+ (R00196, EC 1.1.2.3). Catalysed by L-lactate dehydrogenase (cytochrome): lldD (WT74_10910).
- Acetate <=> Acetyl adenylate. ATP + Acetate <=> Diphosphate + Acetyl adenylate (R00316, EC 6.2.1.1). Catalysed by acetyl-CoA synthetase: WT74_06860, WT74_11580, WT74_16810, WT74_29950.
- Acetyl adenylate <=> Acetyl-CoA. Acetyl adenylate + CoA <=> AMP + Acetyl-CoA (R00236, EC 6.2.1.1). Catalysed by acetyl-CoA synthetase: WT74_06860, WT74_11580, WT74_16810, WT74_29950.
- Acetaldehyde <=> Acetate. Acetaldehyde + NAD+ + H2O <=> Acetate + NADH + H+ (R00710, EC 1.2.1.3). Catalysed by aldehyde dehydrogenase (NAD+): WT74_04535, WT74_09280, WT74_12950, WT74_19070.
- Acetaldehyde <=> Acetate. Acetaldehyde + NADP+ + H2O <=> Acetate + NADPH + H+ (R00711, EC 1.2.1.-). Catalysed by aldehyde dehydrogenase: WT74_00800.
- Phosphonoacetaldehyde <=> Phosphonoacetate. Phosphonoacetaldehyde + NAD+ + H2O <=> Phosphonoacetate + NADH + H+ (R04251, EC 1.2.1.-). Catalysed by phosphonoacetaldehyde dehydrogenase: WT74_16570, WT74_31350.
- Phosphonoacetate <=> Acetate. Phosphonoacetate + H2O <=> Acetate + Orthophosphate (R00318, EC 3.11.1.2). Catalysed by phosphonoacetate hydrolase: WT74_16575, WT74_31355.
- (R)-Lactate <=> Methylglyoxal. (R)-Lactate <=> Methylglyoxal + H2O (R09796, EC 4.2.1.130). Catalysed by D-lactate dehydratase / protein deglycase: WT74_24065.
- Pyruvate <=> (R)-Lactate. (R)-Lactate + 2 Ferricytochrome c <=> Pyruvate + 2 Ferrocytochrome c + 2 H+ (R00197, EC 1.1.2.4). Catalysed by D-lactate dehydrogenase (cytochrome): WT74_03580.
- Acetyl phosphate <=> Acetate. Acetyl phosphate + H2O <=> Acetate + Orthophosphate (R00317, EC 3.6.1.7). Catalysed by acylphosphatase: WT74_32405.
- Pyruvate <=> Acetyl-CoA. Pyruvate + CoA + NAD+ <=> Acetyl-CoA + CO2 + NADH + H+ (R00209, EC 1.2.1.104). Catalysed by pyruvate dehydrogenase E1 component: aceE (WT74_11165), WT74_21395; dihydrolipoyl dehydrogenase: WT74_07630, WT74_11155, WT74_18540; pyruvate dehydrogenase E2 component (dihydrolipoyllysine-residue acetyltransferase): WT74_09625, WT74_11160.
- Pyruvate <=> (R)-Lactate. (R)-Lactate + NAD+ <=> Pyruvate + NADH + H+ (R00704, EC 1.1.1.28). Catalysed by D-lactate dehydrogenase: WT74_04035.
- Pyruvate <=> L-Cysteine. L-Cysteine + H2O <=> Hydrogen sulfide + Pyruvate + Ammonia (R00782, EC 4.4.1.13). Catalysed by cysteine-S-conjugate beta-lyase: WT74_09345.
- L-Cystine <=> Thiocysteine. L-Cystine + H2O <=> Pyruvate + Ammonia + Thiocysteine (R02408, EC 4.4.1.13). Catalysed by cysteine-S-conjugate beta-lyase: WT74_09345.
- Pyruvate <=> D-Alanine. D-Alanine + 2-Oxoglutarate <=> Pyruvate + D-Glutamate (R01148, EC 2.6.1.21). Catalysed by D-alanine transaminase: WT74_15290.
- D-Alanine <=> D-Alanyl-D-alanine. ATP + 2 D-Alanine <=> ADP + Orthophosphate + D-Alanyl-D-alanine (R01150, EC 6.3.2.4). Catalysed by D-alanine-D-alanine ligase: WT74_02750, WT74_27575.
- D-Alanine <=> O-D-Alanyl-poly(ribitol phosphate). ATP + D-Alanine + Poly(ribitol phosphate) <=> AMP + Diphosphate + O-D-Alanyl-poly(ribitol phosphate) (R02718, EC 6.1.1.13). Catalysed by D-alanine--poly(phosphoribitol) ligase subunit 1: WT74_26325.
- Pyruvate <=> D-Alanine. D-Amino acid + Pyruvate <=> 2-Oxo acid + D-Alanine (R01344, EC 2.6.1.21). Catalysed by D-alanine transaminase: WT74_15290.
- Pyruvate <=> Mercaptopyruvate. Mercaptopyruvate + Thioredoxin <=> Hydrogen sulfide + Pyruvate + Thioredoxin disulfide (R03105, EC 2.8.1.2). Catalysed by thiosulfate/3-mercaptopyruvate sulfurtransferase: WT74_23715.
- L-Cysteine <=> D-Cysteine (R00903, EC 5.1.1.10). Catalysed by amino-acid racemase: WT74_11195.
- Pyruvate <=> Acetate. Pyruvate + Ubiquinone + H2O <=> Acetate + Ubiquinol + CO2 (R03145, EC 1.2.5.1). Catalysed by pyruvate dehydrogenase (quinone): WT74_19300.
- L-Cysteine + [Enzyme]-cysteine <=> [Enzyme]-S-sulfanylcysteine. [Enzyme]-cysteine + L-Cysteine <=> [Enzyme]-S-sulfanylcysteine + L-Alanine (R07460, EC 2.8.1.7). Catalysed by cysteine desulfurase: WT74_09110, WT74_11110, WT74_22490, WT74_28015.
- Methylglyoxal <=> Hydroxyacetone. Methylglyoxal + NADPH + H+ <=> Hydroxyacetone + NADP+ (R02528, EC 1.1.1.-). Catalysed by NADP-dependent alcohol dehydrogenase: WT74_25830.
- Phosphoenolpyruvate <=> Pyruvate. Nucleoside triphosphate + Pyruvate <=> NDP + Phosphoenolpyruvate (R02320, EC 2.7.1.40). Catalysed by pyruvate kinase: WT74_13950.
- Oxaloacetate <=> L-Aspartate. L-Aspartate + H2O + Oxygen <=> Oxaloacetate + Ammonia + Hydrogen peroxide (R00357, EC 1.4.3.16). Catalysed by L-aspartate oxidase: WT74_13370.
- Glyoxylate <=> Glycolate. Glycolate + NAD+ <=> Glyoxylate + NADH + H+ (R00717, EC 1.1.1.29). Catalysed by glycerate dehydrogenase: WT74_08750.
- 2-Oxoglutarate <=> Succinyl-CoA. 2-Oxoglutarate + CoA + NAD+ <=> Succinyl-CoA + CO2 + NADH + H+ (R08549, EC 1.2.1.105). Catalysed by 2-oxoglutarate dehydrogenase E1 component: sucA; dihydrolipoyl dehydrogenase: WT74_07630, WT74_11155, WT74_18540; 2-oxoglutarate dehydrogenase E2 component (dihydrolipoamide succinyltransferase): WT74_07625.
- D-Glutamate <=> D-Glutamine. D-Glutamine + H2O <=> D-Glutamate + Ammonia (R01579, EC 3.5.1.2). Catalysed by glutaminase: WT74_29880.
- L-Glutamine <=> D-Glutamine (R00579, EC 5.1.1.10). Catalysed by amino-acid racemase: WT74_11195.
- (3S)-Citramalyl-CoA <=> (S)-2-Methylmalate. Succinyl-CoA + (S)-2-Methylmalate <=> Succinate + (3S)-Citramalyl-CoA (R03154, EC 2.8.3.22). Catalysed by itaconate CoA-transferase: WT74_17815.
- trans,trans-Farnesyl diphosphate <=> Squalene. 2 trans,trans-Farnesyl diphosphate + NADPH + H+ <=> Squalene + 2 Diphosphate + NADP+ (R06223, EC 2.5.1.21). Catalysed by farnesyl-diphosphate farnesyltransferase: WT74_25750.
- Long-chain acyl-[acyl-carrier protein] <=> 5'-Methylthioadenosine. Acyl-[acyl-carrier protein] + S-Adenosyl-L-methionine <=> Acyl-carrier protein + 5'-Methylthioadenosine + N-Acyl-L-homoserine lactone (R08940, EC 2.3.1.184). Catalysed by acyl homoserine lactone synthase: WT74_20005, WT74_28710.
- Succinate semialdehyde <=> 2,4-Dihydroxyhept-2-enedioate. Succinate semialdehyde + Pyruvate <=> 2,4-Dihydroxyhept-2-enedioate (R01647, EC 4.1.2.52). Catalysed by 4-hydroxy-2-oxoheptanedioate aldolase: WT74_25620.
- 2-Methylpropanoyl-CoA <=> 2-Methylprop-2-enoyl-CoA. 2-Methylpropanoyl-CoA + Acceptor <=> 2-Methylprop-2-enoyl-CoA + Reduced acceptor (R02661, EC 1.3.8.7). Catalysed by acyl-CoA dehydrogenase: WT74_06385, WT74_17810, WT74_20250, WT74_25475.
- 2-Methylprop-2-enoyl-CoA <=> (S)-3-Hydroxyisobutyryl-CoA. 2-Methylprop-2-enoyl-CoA + H2O <=> (S)-3-Hydroxyisobutyryl-CoA (R04224, EC 4.2.1.17). Catalysed by enoyl-CoA hydratase: WT74_02645.
- (S)-3-Hydroxyisobutyrate <=> (S)-Methylmalonate semialdehyde. (S)-3-Hydroxyisobutyrate + NAD+ <=> (S)-Methylmalonate semialdehyde + NADH + H+ (R05066, EC 1.1.1.31). Catalysed by 3-hydroxyisobutyrate dehydrogenase: WT74_24680, WT74_29940.
- (S)-Methylmalonate semialdehyde <=> Propanoyl-CoA. (S)-Methylmalonate semialdehyde + CoA + NAD+ <=> Propanoyl-CoA + CO2 + NADH + H+ (R00935, EC 1.2.1.27). Catalysed by malonate-semialdehyde dehydrogenase (acetylating) / methylmalonate-semialdehyde dehydrogenase: WT74_07225, WT74_24685, WT74_25995, WT74_29945.
- (S)-Methylmalonate semialdehyde <=> Methylmalonate. (S)-Methylmalonate semialdehyde + NAD+ + H2O <=> Methylmalonate + NADH + H+ (R03869, EC 1.2.1.3). Catalysed by aldehyde dehydrogenase (NAD+): WT74_04535, WT74_09280, WT74_12950, WT74_19070.
- (S)-Methylmalonate semialdehyde <=> L-3-Aminoisobutanoate. L-Alanine + (S)-Methylmalonate semialdehyde <=> Pyruvate + L-3-Aminoisobutanoate (R04187, EC 2.6.1.18). Catalysed by beta-alanine--pyruvate transaminase: WT74_04475, WT74_25990.
- 2-Methylpropanoyl-CoA <=> [Dihydrolipoyllysine-residue (2-methylpropanoyl)transferase] S-(2-methylpropanoyl)dihydrolipoyllysine. 2-Methylpropanoyl-CoA + Enzyme N6-(dihydrolipoyl)lysine <=> CoA + [Dihydrolipoyllysine-residue (2-methylpropanoyl)transferase] S-(2-methylpropanoyl)dihydrolipoyllysine (R02662, EC 2.3.1.168). Catalysed by 2-oxoisovalerate dehydrogenase E2 component (dihydrolipoyl transacylase): WT74_14600, WT74_18535.
- D-Phenylalanine <=> Phenylpyruvate. D-Phenylalanine + H2O + Quinone <=> Phenylpyruvate + Ammonia + Hydroquinone (R01374, EC 1.4.5.1). Catalysed by D-amino-acid dehydrogenase: WT74_05315.
- Phenylpyruvate <=> 2-Hydroxyphenylacetate. Phenylpyruvate + Oxygen <=> 2-Hydroxyphenylacetate + CO2 (R01372, EC 1.13.11.27). Catalysed by 4-hydroxyphenylpyruvate dioxygenase: WT74_01550, WT74_26395.
- D-Phenylalanine <=> Phenylpyruvate. D-Phenylalanine + 2-Oxoglutarate <=> Phenylpyruvate + D-Glutamate (R01582, EC 2.6.1.21). Catalysed by D-alanine transaminase: WT74_15290.
- 2-Phenylacetamide <=> Phenylacetic acid. 2-Phenylacetamide + H2O <=> Phenylacetic acid + Ammonia (R02540, EC 3.5.1.4). Catalysed by amidase: WT74_01295, WT74_28320.
- Phenylacetic acid <=> Phenylacetaldehyde. Phenylacetaldehyde + NAD+ + H2O <=> Phenylacetic acid + NADH + H+ (R02536, EC 1.2.1.39). Catalysed by phenylacetaldehyde dehydrogenase: WT74_29030.
- 3-Fumarylpyruvate <=> Fumarate + Pyruvate. 3-Fumarylpyruvate + H2O <=> Fumarate + Pyruvate (R01085, EC 3.7.1.20). Catalysed by fumarylpyruvate hydrolase: WT74_27570.
- L-Phenylalanine <=> N-Acetyl-L-phenylalanine. Acetyl-CoA + L-Phenylalanine <=> CoA + N-Acetyl-L-phenylalanine (R00693, EC 2.3.1.53). Catalysed by L-phenylalanine/L-methionine N-acetyltransferase: WT74_32335.
- L-Phenylalanine <=> 2-Phenylacetamide. L-Phenylalanine + Oxygen <=> 2-Phenylacetamide + CO2 (R00698, EC 1.11.1.21). Catalysed by catalase-peroxidase: WT74_03545.
- L-Phenylalanine <=> Phenethylamine. L-Phenylalanine <=> Phenethylamine + CO2 (R00699, EC 4.1.1.28). Catalysed by aromatic-L-amino-acid/L-tryptophan decarboxylase: WT74_21605.
- L-Phenylalanine <=> L-Tyrosine. Tetrahydrobiopterin + L-Phenylalanine + Oxygen <=> Dihydrobiopterin + L-Tyrosine + H2O (R01795, EC 1.14.16.1). Catalysed by phenylalanine-4-hydroxylase: WT74_00540.
- L-Tyrosine + 3,4-Dihydroxy-L-phenylalanine <=> Dopaquinone. 3,4-Dihydroxy-L-phenylalanine + L-Tyrosine + Oxygen <=> Dopaquinone + 3,4-Dihydroxy-L-phenylalanine + H2O (R02078, EC 1.14.18.1). Catalysed by tyrosinase: WT74_18825.
- 4-Hydroxyphenylacetaldehyde <=> 4-Hydroxyphenylacetate. 4-Hydroxyphenylacetaldehyde + NAD+ + H2O <=> 4-Hydroxyphenylacetate + NADH + H+ (R02695, EC 1.2.1.39). Catalysed by phenylacetaldehyde dehydrogenase: WT74_29030.
- Mandelonitrile <=> Prunasin. Prunasin + H2O <=> Mandelonitrile + D-Glucose (R02558, EC 3.2.1.21). Catalysed by beta-glucosidase: WT74_25395.
- Prunasin <=> Amygdalin. Prunasin + D-Glucose <=> Amygdalin + H2O (R02985, EC 3.2.1.21). Catalysed by beta-glucosidase: WT74_25395.
- Quercetin <=> Isoquercitrin. Isoquercitrin + H2O <=> Quercetin + beta-D-Glucose (R13065, EC 3.2.1.21). Catalysed by beta-glucosidase: WT74_25395.
- Feruloyl-CoA <=> 4-Hydroxy-3-methoxyphenyl-beta-hydroxypropanoyl-CoA. Feruloyl-CoA + H2O <=> 4-Hydroxy-3-methoxyphenyl-beta-hydroxypropanoyl-CoA (R05772, EC 4.1.2.61). Catalysed by feruloyl-CoA hydratase/lyase: WT74_32690.
- 4-Hydroxy-3-methoxyphenyl-beta-hydroxypropanoyl-CoA <=> 4-Hydroxy-3-methoxy-benzaldehyde. 4-Hydroxy-3-methoxyphenyl-beta-hydroxypropanoyl-CoA <=> 4-Hydroxy-3-methoxy-benzaldehyde + Acetyl-CoA (R05773, EC 4.1.2.61). Catalysed by feruloyl-CoA hydratase/lyase: WT74_32690.
- 4-Hydroxy-3-methoxy-benzaldehyde <=> Vanillate. 4-Hydroxy-3-methoxy-benzaldehyde + NAD+ + H2O <=> Vanillate + NADH + H+ (R05699, EC 1.2.1.67). Catalysed by vanillin dehydrogenase: WT74_32685.
- Ferulate <=> Feruloyl-CoA. Ferulate + CoA + ATP <=> Feruloyl-CoA + Products of ATP breakdown (R05744, EC 6.2.1.34). Catalysed by trans-feruloyl-CoA synthase: WT74_32680.
- 4-Coumaryl alcohol <=> p-Hydroxyphenyl lignin (R04007, EC 1.11.1.21). Catalysed by catalase-peroxidase: WT74_03545.
- Coniferyl alcohol <=> Guaiacyl lignin (R02596, EC 1.11.1.21). Catalysed by catalase-peroxidase: WT74_03545.
- Sinapyl alcohol <=> Syringyl lignin (R03919, EC 1.11.1.21). Catalysed by catalase-peroxidase: WT74_03545.
- Itaconate <=> Itaconyl-CoA. ATP + Itaconate + CoA <=> ADP + Orthophosphate + Itaconyl-CoA (R02404, EC 6.2.1.5). Catalysed by succinyl-CoA synthetase alpha subunit: WT74_14040; succinyl-CoA synthetase beta subunit: sucC.
- Itaconate <=> Itaconyl-CoA. Succinyl-CoA + Itaconate <=> Succinate + Itaconyl-CoA (R02407, EC 2.8.3.-). Catalysed by itaconate CoA-transferase: WT74_17815.
- Glycerone phosphate <=> Methylglyoxal. Glycerone phosphate <=> Methylglyoxal + Orthophosphate (R01016, EC 4.2.3.3). Catalysed by methylglyoxal synthase: WT74_12115.
- 2-Deoxy-5-keto-D-gluconic acid 6-phosphate <=> 2-Deoxy-5-keto-D-gluconic acid. 2-Deoxy-5-keto-D-gluconic acid + ATP <=> 2-Deoxy-5-keto-D-gluconic acid 6-phosphate + ADP (R05661, EC 2.7.1.92). Catalysed by 5-dehydro-2-deoxygluconokinase: WT74_07180.
- GTP <=> Guanosine 3'-diphosphate 5'-triphosphate. ATP + GTP <=> AMP + Guanosine 3'-diphosphate 5'-triphosphate (R00429, EC 2.7.6.5). Catalysed by GTP pyrophosphokinase: WT74_07455; GTP diphosphokinase / guanosine-3',5'-bis(diphosphate) 3'-diphosphatase: WT74_04900, WT74_17425.
- Guanosine 3'-diphosphate 5'-triphosphate <=> Guanosine 3',5'-bis(diphosphate). Guanosine 3'-diphosphate 5'-triphosphate + H2O <=> Guanosine 3',5'-bis(diphosphate) + Orthophosphate (R03409, EC 3.6.1.11, 3.6.1.40). Catalysed by exopolyphosphatase / guanosine-5'-triphosphate,3'-diphosphate pyrophosphatase: WT74_06720.
- Guanosine 3',5'-bis(diphosphate) <=> GDP. Guanosine 3',5'-bis(diphosphate) + H2O <=> GDP + Diphosphate (R00336, EC 3.1.7.2). Catalysed by GTP diphosphokinase / guanosine-3',5'-bis(diphosphate) 3'-diphosphatase: WT74_04900, WT74_17425.
- GDP <=> GTP. GTP + Pyruvate <=> GDP + Phosphoenolpyruvate (R00430, EC 2.7.1.40). Catalysed by pyruvate kinase: WT74_13950.
- GTP <=> 3',5'-Cyclic GMP. GTP <=> 3',5'-Cyclic GMP + Diphosphate (R00434, EC 4.6.1.1). Catalysed by adenylate cyclase: WT74_20990.
- Guanine <=> GMP. GMP + Diphosphate <=> Guanine + 5-Phospho-alpha-D-ribose 1-diphosphate (R01229, EC 2.4.2.8). Catalysed by hypoxanthine phosphoribosyltransferase: WT74_02890.
- Xanthine <=> Xanthosine 5'-phosphate. Xanthosine 5'-phosphate + Diphosphate <=> Xanthine + 5-Phospho-alpha-D-ribose 1-diphosphate (R02142, EC 2.4.2.8). Catalysed by hypoxanthine phosphoribosyltransferase: WT74_02890.
- Xanthosine 5'-phosphate <=> Xanthosine. Xanthosine 5'-phosphate + H2O <=> Xanthosine + Orthophosphate (R02719, EC 3.1.3.5). Catalysed by 5'/3'-nucleotidase: WT74_09565, WT74_21305.
- Xanthosine <=> Xanthine. Xanthosine + Orthophosphate <=> Xanthine + alpha-D-Ribose 1-phosphate (R02297, EC 2.4.2.1). Catalysed by purine/pyrimidine-nucleoside phosphorylase: WT74_27700.
- dGTP <=> dGMP. dGTP + H2O <=> dGMP + Diphosphate (R01855, EC 3.6.1.-). Catalysed by XTP/dITP diphosphohydrolase: WT74_04875.
- dGTP <=> Deoxyguanosine. dGTP + H2O <=> Deoxyguanosine + Triphosphate (R01856, EC 3.1.5.1). Catalysed by dGTPase: WT74_01955.
- Deoxyguanosine <=> dGMP. dGMP + H2O <=> Deoxyguanosine + Orthophosphate (R01968, EC 3.1.3.5). Catalysed by 5'/3'-nucleotidase: WT74_09565, WT74_21305.
- Dihydrofolate <=> Folate. Dihydrofolate + NAD+ <=> Folate + NADH + H+ (R02235, EC 1.5.1.3). Catalysed by dihydrofolate reductase: WT74_05405.
- Folate <=> Tetrahydrofolate. Tetrahydrofolate + 2 NAD+ <=> Folate + 2 NADH + 2 H+ (R00937, EC 1.5.1.3). Catalysed by dihydrofolate reductase: WT74_05405.
- Tetrahydrofolate <=> 10-Formyltetrahydrofolate. 10-Formyltetrahydrofolate + H2O <=> Formate + Tetrahydrofolate (R00944, EC 3.5.1.10). Catalysed by formyltetrahydrofolate deformylase: purU (WT74_03865), purU (WT74_14745), purU (WT74_20220), WT74_30335.
- Folinic acid <=> 5,10-Methenyltetrahydrofolate. ATP + Folinic acid + H+ <=> ADP + Orthophosphate + 5,10-Methenyltetrahydrofolate (R02301, EC 6.3.3.2). Catalysed by 5-formyltetrahydrofolate cyclo-ligase: WT74_15995.
- Tetrahydrofolate <=> 10-Formyltetrahydrofolate. L-Methionyl-tRNA + 10-Formyltetrahydrofolate <=> Tetrahydrofolate + N-Formylmethionyl-tRNA (R03940, EC 2.1.2.9). Catalysed by methionyl-tRNA formyltransferase: WT74_09740, WT74_16485.
- Tetrahydrofolate <=> 5,10-Methenyltetrahydrofolate. 5'-Phosphoribosylglycinamide + 5,10-Methenyltetrahydrofolate + H2O <=> 5'-Phosphoribosyl-N-formylglycinamide + Tetrahydrofolate (R04326, EC 2.1.2.2). Catalysed by phosphoribosylglycinamide formyltransferase 1: WT74_13400.
- Folate <=> Tetrahydrofolate. Tetrahydrofolate + 2 NADP+ <=> Folate + 2 NADPH + 2 H+ (R00940, EC 1.5.1.3). Catalysed by dihydrofolate reductase: WT74_05405.
- Dihydrofolate <=> Folate. Dihydrofolate + NADP+ <=> Folate + NADPH + H+ (R02236, EC 1.5.1.3). Catalysed by dihydrofolate reductase: WT74_05405.
- L-Methionine <=> Methanethiol. O-Acetyl-L-homoserine + Methanethiol <=> L-Methionine + Acetate (R00651, EC 2.5.1.49). Catalysed by O-acetylhomoserine (thiol)-lyase: WT74_22430.
- Methanethiol <=> Hydrogen sulfide. Methanethiol + Oxygen + H2O <=> Hydrogen sulfide + Formaldehyde + Hydrogen peroxide (R01851, EC 1.8.3.4). Catalysed by methanethiol oxidase: WT74_13715.
- Thiosulfate <=> Sulfite. Thiosulfate + Cyanide ion <=> Sulfite + Thiocyanate (R01931, EC 2.8.1.1). Catalysed by thiosulfate/3-mercaptopyruvate sulfurtransferase: WT74_23715.
- Sulfate <=> Adenylyl sulfate. ADP + Sulfate <=> Orthophosphate + Adenylyl sulfate (R00530, EC 2.7.7.5). Catalysed by sulfate adenylyltransferase (ADP) / ATP adenylyltransferase: WT74_17770.
- Adenylyl sulfate <=> P1,P4-Bis(5'-adenosyl)tetraphosphate. Adenylyl sulfate + ATP <=> Sulfate + P1,P4-Bis(5'-adenosyl)tetraphosphate (R01618, EC 2.7.7.53). Catalysed by sulfate adenylyltransferase (ADP) / ATP adenylyltransferase: WT74_17770.
- P1,P4-Bis(5'-adenosyl)tetraphosphate <=> ADP. P1,P4-Bis(5'-adenosyl)tetraphosphate + H2O <=> 2 ADP (R00125, EC 3.6.1.41). Catalysed by bis(5'-nucleosyl)-tetraphosphatase (symmetrical): WT74_04260.
- AMP <=> Adenine. AMP + H2O <=> Adenine + D-Ribose 5-phosphate (R00182, EC 3.2.2.4). Catalysed by AMP nucleosidase: WT74_23685.
- AMP <=> Adenosine. ATP + Adenosine <=> ADP + AMP (R00185, EC 2.7.1.20). Catalysed by adenosine kinase: WT74_02935.
- Adenosine <=> Adenine. Adenosine + Orthophosphate <=> Adenine + alpha-D-Ribose 1-phosphate (R01561, EC 2.4.2.1). Catalysed by purine-nucleoside/S-methyl-5'-thioadenosine phosphorylase / adenosine deaminase: WT74_09400; purine/pyrimidine-nucleoside phosphorylase: WT74_27700.
- AMP <=> Adenine. AMP + Diphosphate <=> Adenine + 5-Phospho-alpha-D-ribose 1-diphosphate (R00190, EC 2.4.2.7). Catalysed by adenine phosphoribosyltransferase: WT74_14760.
- P1,P4-Bis(5'-adenosyl)tetraphosphate <=> ADP. ADP + ATP <=> Orthophosphate + P1,P4-Bis(5'-adenosyl)tetraphosphate (R00126, EC 2.7.7.53). Catalysed by sulfate adenylyltransferase (ADP) / ATP adenylyltransferase: WT74_17770.
- ATP <=> 3',5'-Cyclic AMP. ATP <=> 3',5'-Cyclic AMP + Diphosphate (R00089, EC 4.6.1.1). Catalysed by adenylate cyclase: WT74_20990.
- 3',5'-Cyclic AMP <=> AMP. 3',5'-Cyclic AMP + H2O <=> AMP (R00191, EC 3.1.4.53). Catalysed by 3',5'-cyclic-AMP phosphodiesterase: WT74_06150.
- dATP <=> dADP. dATP + Pyruvate <=> dADP + Phosphoenolpyruvate (R01138, EC 2.7.1.40). Catalysed by pyruvate kinase: WT74_13950.
- dADP <=> dAMP. ATP + dAMP <=> ADP + dADP (R01547, EC 2.7.4.3). Catalysed by adenylate kinase: WT74_13585.
- dAMP <=> Deoxyadenosine. dAMP + H2O <=> Deoxyadenosine + Orthophosphate (R02088, EC 3.1.3.5). Catalysed by 5'/3'-nucleotidase: WT74_09565, WT74_21305.
- Methanesulfonic acid <=> Sulfite. Methanesulfonic acid + Reduced FMN + Oxygen <=> FMN + Sulfite + H2O + Formaldehyde (R10206, EC 1.14.14.34, 1.14.14.5). Catalysed by FMN reductase: WT74_30935; alkanesulfonate monooxygenase: WT74_08100, WT74_18620, WT74_18625, WT74_25720, WT74_26555.
- L-Methionine <=> Methanethiol. L-Methionine + H2O <=> Methanethiol + Ammonia + 2-Oxobutanoate (R00654, EC 4.4.1.11). Catalysed by methionine-gamma-lyase: WT74_06185.
- L-Methionine <=> L-Methionine S-oxide. L-Methionine + Thioredoxin disulfide + H2O <=> L-Methionine S-oxide + Thioredoxin (R02025, EC 1.8.4.14). Catalysed by L-methionine (R)-S-oxide reductase: WT74_05775.
- Cob(I)yrinate a,c diamide <=> Adenosyl cobyrinate a,c diamide. Cob(I)yrinate a,c diamide + ATP <=> Adenosyl cobyrinate a,c diamide + Triphosphate (R05220, EC 2.5.1.17). Catalysed by cob(I)alamin adenosyltransferase: WT74_03585; cob(I)alamin adenosyltransferase: WT74_08525.
- 1-(5'-Phosphoribosyl)-5-amino-4-imidazolecarboxamide <=> 5-Amino-4-imidazolecarboxyamide. 1-(5'-Phosphoribosyl)-5-amino-4-imidazolecarboxamide + Diphosphate <=> 5-Amino-4-imidazolecarboxyamide + 5-Phospho-alpha-D-ribose 1-diphosphate (R04378, EC 2.4.2.7). Catalysed by adenine phosphoribosyltransferase: WT74_14760.
- Hypoxanthine <=> Adenine. Adenine + H2O <=> Hypoxanthine + Ammonia (R01244, EC 3.5.4.2). Catalysed by adenine deaminase: WT74_05010.
- IMP <=> Hypoxanthine. IMP + Diphosphate <=> Hypoxanthine + 5-Phospho-alpha-D-ribose 1-diphosphate (R01132, EC 2.4.2.8). Catalysed by hypoxanthine phosphoribosyltransferase: WT74_02890.
- Dimethylallyl diphosphate <=> tRNA containing 6-isopentenyladenosine. Dimethylallyl diphosphate + tRNA adenine <=> Diphosphate + tRNA containing 6-isopentenyladenosine (R01122, EC 2.5.1.75). Catalysed by tRNA dimethylallyltransferase: WT74_03725.
- 3-Methyl-2-oxobutanoic acid <=> L-Valine. L-Valine + Pyruvate <=> 3-Methyl-2-oxobutanoic acid + L-Alanine (R01215, EC 2.6.1.66). Catalysed by alanine-synthesizing transaminase: WT74_09710.
- 3-Methyl-2-oxobutanoic acid <=> [Dihydrolipoyllysine-residue (2-methylpropanoyl)transferase] S-(2-methylpropanoyl)dihydrolipoyllysine. 3-Methyl-2-oxobutanoic acid + Enzyme N6-(lipoyl)lysine <=> [Dihydrolipoyllysine-residue (2-methylpropanoyl)transferase] S-(2-methylpropanoyl)dihydrolipoyllysine + CO2 (R01701, EC 1.2.4.4). Catalysed by 2-oxoisovalerate dehydrogenase E1 component subunit alpha: WT74_14610, WT74_18525; 2-oxoisovalerate dehydrogenase E1 component subunit beta: WT74_14605, WT74_18530.
- 2-Oxobutanoate <=> 2-(alpha-Hydroxypropyl)thiamine diphosphate. 2-Oxobutanoate + Thiamin diphosphate <=> 2-(alpha-Hydroxypropyl)thiamine diphosphate + CO2 (R10996, EC 1.2.4.4). Catalysed by 2-oxoisovalerate dehydrogenase E1 component subunit alpha: WT74_14610, WT74_18525; 2-oxoisovalerate dehydrogenase E1 component subunit beta: WT74_14605, WT74_18530.
- 2-(alpha-Hydroxypropyl)thiamine diphosphate <=> Enzyme N6-(S-propyldihydrolipoyl)lysine. 2-(alpha-Hydroxypropyl)thiamine diphosphate + Enzyme N6-(lipoyl)lysine <=> Enzyme N6-(S-propyldihydrolipoyl)lysine + Thiamin diphosphate (R10997, EC 1.2.4.4). Catalysed by 2-oxoisovalerate dehydrogenase E1 component subunit alpha: WT74_14610, WT74_18525; 2-oxoisovalerate dehydrogenase E1 component subunit beta: WT74_14605, WT74_18530.
- (S)-3-Methyl-2-oxopentanoic acid <=> [Dihydrolipoyllysine-residue (2-methylpropanoyl)transferase] S-(2-methylbutanoyl)dihydrolipoyllysine. (S)-3-Methyl-2-oxopentanoic acid + Enzyme N6-(lipoyl)lysine <=> [Dihydrolipoyllysine-residue (2-methylpropanoyl)transferase] S-(2-methylbutanoyl)dihydrolipoyllysine + CO2 (R04225, EC 1.2.4.4). Catalysed by 2-oxoisovalerate dehydrogenase E1 component subunit alpha: WT74_14610, WT74_18525; 2-oxoisovalerate dehydrogenase E1 component subunit beta: WT74_14605, WT74_18530.
- (S)-2-Methylbutanoyl-CoA <=> [Dihydrolipoyllysine-residue (2-methylpropanoyl)transferase] S-(2-methylbutanoyl)dihydrolipoyllysine. (S)-2-Methylbutanoyl-CoA + Enzyme N6-(dihydrolipoyl)lysine <=> CoA + [Dihydrolipoyllysine-residue (2-methylpropanoyl)transferase] S-(2-methylbutanoyl)dihydrolipoyllysine (R03174, EC 2.3.1.168). Catalysed by 2-oxoisovalerate dehydrogenase E2 component (dihydrolipoyl transacylase): WT74_14600, WT74_18535.
- alpha-D-Glucose <=> D-Fructose (R00878, EC 5.3.1.5). Catalysed by xylose isomerase: WT74_17225.
- D-Fructose <=> D-Fructose 6-phosphate. ATP + D-Fructose <=> ADP + D-Fructose 6-phosphate (R00760, EC 2.7.1.4). Catalysed by fructokinase: WT74_07790, WT74_15695.
- D-Fructose 1-phosphate <=> Glycerone phosphate. D-Fructose 1-phosphate <=> Glycerone phosphate + D-Glyceraldehyde (R02568, EC 4.1.2.13). Catalysed by fructose-bisphosphate aldolase, class I: WT74_30475; fructose-bisphosphate aldolase, class II: WT74_13945.
- D-Mannose <=> D-Mannose 6-phosphate. Protein N(pi)-phospho-L-histidine + D-Mannose <=> Protein histidine + D-Mannose 6-phosphate (R02630, EC 2.7.1.191). Catalysed by mannose PTS system EIIA component: WT74_15150.
- alpha-D-Glucose <=> beta-D-Glucose (R01602, EC 5.1.3.3). Catalysed by aldose 1-epimerase: WT74_03065, WT74_17235.
- beta-D-Glucose <=> beta-D-Glucose 6-phosphate. ATP + beta-D-Glucose <=> ADP + beta-D-Glucose 6-phosphate (R01600, EC 2.7.1.2). Catalysed by glucokinase: WT74_04680, WT74_21990.
- CTP <=> CMP. CTP + H2O <=> CMP + Diphosphate (R00515, EC 3.6.1.-). Catalysed by nucleoside triphosphate pyrophosphatase: WT74_12160.
- CMP <=> Cytidine. CMP + H2O <=> Cytidine + Orthophosphate (R00511, EC 3.1.3.5). Catalysed by 5'/3'-nucleotidase: WT74_09565, WT74_21305.
- Cytidine <=> Uridine. Cytidine + H2O <=> Uridine + Ammonia (R01878, EC 3.5.4.5). Catalysed by cytidine deaminase: WT74_17300.
- Uracil <=> Cytosine. Cytosine + H2O <=> Uracil + Ammonia (R00974, EC 3.5.4.1). Catalysed by cytosine/creatinine deaminase: WT74_26100.
- Uracil <=> Pseudouridine 5'-phosphate. Uracil + D-Ribose 5-phosphate <=> Pseudouridine 5'-phosphate + H2O (R01055, EC 4.2.1.70). Catalysed by pseudouridylate synthase: WT74_17105.
- Cytidine <=> Cytosine. Cytidine + Orthophosphate <=> Cytosine + alpha-D-Ribose 1-phosphate (R02296, EC 2.4.2.2). Catalysed by purine/pyrimidine-nucleoside phosphorylase: WT74_27700.
- CDP <=> CMP. ATP + CMP <=> ADP + CDP (R00512, EC 2.7.4.25). Catalysed by CMP/dCMP kinase: WT74_05220.
- dCTP <=> dUTP. dCTP + H2O <=> dUTP + Ammonia (R02325, EC 3.5.4.13). Catalysed by dCTP deaminase: dcd (WT74_13035).
- dUDP <=> dUMP. ATP + dUMP <=> ADP + dUDP (R02098, EC 2.7.4.9). Catalysed by dTMP kinase: tmk.
- D-Lysine <=> 6-Amino-2-oxohexanoate. D-Lysine + 2-Oxo acid <=> 6-Amino-2-oxohexanoate + D-Amino acid (R02851, EC 2.6.1.21). Catalysed by D-alanine transaminase: WT74_15290.
- L-Pipecolate <=> Delta1-Piperideine-2-carboxylate. L-Pipecolate + NAD+ <=> Delta1-Piperideine-2-carboxylate + NADH + H+ (R02201, EC 1.5.1.1). Catalysed by 1-piperideine-2-carboxylate/1-pyrroline-2-carboxylate reductase [NAD(P)H]: WT74_26205.
- L-Serine <=> D-Serine (R00589, EC 5.1.1.10). Catalysed by amino-acid racemase: WT74_11195.
- D-Serine <=> Pyruvate. D-Serine <=> Pyruvate + Ammonia (R00221, EC 4.3.1.18). Catalysed by D-serine dehydratase: WT74_14520.

This pathway is Metabolic pathways - Burkholderia stagnalis.
KEGG pathway bstg01100
